Model Exported from COBRA Toolbox (emilpaulitz/PCM): MetaCyc:methylerythritol phosphate pathway II
Organism: an organism or community that the file does not name
8 reactions and 7 genes.

1. 1-deoxy-D-xylulose-5-phosphate_isomeroreductase (DXPRI_h), EC 1.1.1.267
   NADP+ + 2-C-Methyl-D-erythritol_4-phosphate ⇌ NADPH + H+, proton + 1-Deoxy-D-xylulose_5-phosphate  (chloroplast)
   KEGG R05688

2. isopentenyl-diphosphate:ferredoxin oxidoreductase (R05884), EC 1.17.7.4
   2 H+, proton + 2 Reduced ferredoxin + [PR0101] 1-Hydroxy-2-methyl-2-butenyl_4-diphosphate → H2O, water + [PR0101] Isopentenyl_diphosphate + 2 Oxidized ferredoxin  (chloroplast)
   Genes: KI387_014555

3. dimethylallyl diphosphate:ferredoxin oxidoreductase (R08210), EC 1.17.7.4
   2 H+, proton + 2 Reduced ferredoxin + [PR0101] 1-Hydroxy-2-methyl-2-butenyl_4-diphosphate → H2O, water + 2 Oxidized ferredoxin + Dimethylallyl_diphosphate  (chloroplast)
   Genes: KI387_014555

4. 1-deoxy-D-xylulose-5-phosphate_synthase (DXS_h), EC 2.2.1.7
   Pyruvate + H+, proton + Glyceraldehyde 3-phosphate → CO2, carbon dioxide + 1-Deoxy-D-xylulose_5-phosphate  (chloroplast)
   Genes: KI387_001267 or KI387_034266 or lcl_JAHRHJ020000001.1_prot_KAH9329159.1_1299
   KEGG R05636

5. 2-C-methyl-D-erythritol 4-phosphate cytidylyltransferase (MEPCT_h), EC 2.7.7.60
   Cytidine triphosphate + H+, proton + 2-C-Methyl-D-erythritol_4-phosphate ⇌ Diphosphate, Pyrophosphate + 4-Cytidine_5-diphospho-2-C-methyl-D-erythritol  (chloroplast)
   KEGG R05633

6. CDP-ME_kinase (CDPMEK_h), EC 2.7.1.148
   Adenosine 5-triphosphate + 4-Cytidine_5-diphospho-2-C-methyl-D-erythritol → Adenosine 5-diphosphate + H+, proton + 2-Phospho-4-cytidine_5-diphospho-2-C-methyl-D-erythritol  (chloroplast)
   KEGG R05634

7. (E)-4-hydroxy-3-methylbut-2-enyl-diphosphate synthase (HMEPS_h), EC 1.17.7.1
   H+, proton + 2 Reduced ferredoxin + 2-C-Methyl-D-erythritol 2 4-cyclodiphosphate → H2O, water + 2 Oxidized ferredoxin + [PR0101] 1-Hydroxy-2-methyl-2-butenyl_4-diphosphate  (chloroplast)
   Genes: KI387_032425
   KEGG R08689

8. 2-Phospho-4-(cytidine 5'-diphospho)-2-C-methyl-D-erythritol CMP-lyase (cyclizing) (R05637), EC 4.6.1.12
   2-Phospho-4-cytidine_5-diphospho-2-C-methyl-D-erythritol → Cytidine 5-monophosphate + 2-C-Methyl-D-erythritol 2 4-cyclodiphosphate  (chloroplast)
   Genes: KI387_013305 or lcl_JAHRHJ020000009.1_prot_KAH9301722.1_1840

Genes: KI387_013305, lcl_JAHRHJ020000009.1_prot_KAH9301722.1_1840, KI387_014555, KI387_001267, KI387_034266, lcl_JAHRHJ020000001.1_prot_KAH9329159.1_1299, KI387_032425